Organism: Bos taurus
Category: Metabolic

Description
A triglyceride (TG, triacylglycerol, TAG, or triacylglyceride) is an ester derived from glycerol and three fatty acids. Triglycerides are the main constituents of body fat in humans and other animals, as well as vegetable fat. They are also present in the blood to enable the bidirectional transference of adipose fat and blood glucose from the liver, and are a major component of human skin oils (Wikipedia). De novo biosynthesis of triglycerides is also known as the phosphatidic acid pathway, and it is mainly associated with the liver and adipose tissue. All membrane-localized enzymes are coloured dark green in the image. First, dihydroxyacetone phosphate (or glycerone phosphate) from glycolysis is used by the cytosolic enzyme glycerol-3-phosphate dehydrogenase [NAD(+)] to synthesize sn-glycerol 3-phosphate. Second, the mitochondrial outer membrane enzyme glycerol-3-phosphate acyltransferase esterifies an acyl-group to the sn-1 position of sn-glycerol 3-phosphate to form 1-acyl-sn-glycerol 3-phosphate (lysophosphatidic acid or LPA). The next three steps are localized to the endoplasmic reticulum membrane. The enzyme 1-acyl-sn-glycerol-3-phosphate acyltransferase converts LPA into phosphatidic acid (1,2-diacyl-sn-glycerol 3-phosphate) by esterifying an acyl-group to the sn-2 position of the glycerol backbone. Next, magnesium-dependent phosphatidate phosphatase catalyzes the conversion of phosphatidic acid into diacylglycerol. Last, the enzyme diacylglycerol O-acyltransferase synthesizes triacylglycerol from diacylglycerol and a fatty acyl-CoA.

Steps
1. NADH + Dihydroxyacetone phosphate + Hydrogen Ion => NAD + Glycerol 3-phosphate; enzyme: Glycerol-3-phosphate dehydrogenase [NAD(+)], cytoplasmic (GPD1)
2. Myristoleoyl-CoA + Glycerol 3-phosphate => Coenzyme A + LPA(14:1(9Z)/0:0); enzyme: Dihydroxyacetone phosphate acyltransferase (GNPAT)
3. Transport: LPA(14:1(9Z)/0:0) [Mitochondrial Outer Membrane] => LPA(14:1(9Z)/0:0) [Endoplasmic Reticulum Membrane]
4. Arachidonyl-CoA + LPA(14:1(9Z)/0:0) => Coenzyme A + PA(14:1(9Z)/20:4(5Z,8Z,11Z,14Z)); enzyme: 1-acyl-sn-glycerol-3-phosphate acyltransferase alpha (AGPAT1)
5. Water + PA(14:1(9Z)/20:4(5Z,8Z,11Z,14Z)) => DG(14:1(9Z)/20:4(5Z,8Z,11Z,14Z)/0:0) + Phosphate; enzyme: Lipin 1 (LPIN1)
6. DG(14:1(9Z)/20:4(5Z,8Z,11Z,14Z)/0:0) + Eicosatetraenoyl-CoA => Coenzyme A + TG(14:1(9Z)/20:4(5Z,8Z,11Z,14Z)/20:4(8Z,11Z,14Z,17Z)); enzyme: Diacylglycerol O-acyltransferase 1 (DGAT1)

Linked pathways
Glycolysis via Dihydroxyacetone phosphate

Proteins
Glycerol-3-phosphate dehydrogenase [NAD(+)], cytoplasmic (GPD1, Q5EA88); Dihydroxyacetone phosphate acyltransferase (GNPAT, A4IF87); Lipin 1 (LPIN1, E1BPE8); Diacylglycerol O-acyltransferase 1 (DGAT1, Q8MK44); 1-acyl-sn-glycerol-3-phosphate acyltransferase alpha (AGPAT1, Q95JH2)

Metabolites
Arachidonyl-CoA; Coenzyme A; DG(14:1(9Z)/20:4(5Z,8Z,11Z,14Z)/0:0); Dihydroxyacetone phosphate; Eicosatetraenoyl-CoA; Glycerol 3-phosphate; Hydrogen Ion; LPA(14:1(9Z)/0:0); Myristoleoyl-CoA; NAD; NADH; PA(14:1(9Z)/20:4(5Z,8Z,11Z,14Z)); Phosphate; TG(14:1(9Z)/20:4(5Z,8Z,11Z,14Z)/20:4(8Z,11Z,14Z,17Z)); Water

Pathway: De Novo Triacylglycerol Biosynthesis TG(14:1(9Z)/20:4(5Z,8Z,11Z,14Z)/20:4(8Z,11Z,14Z,17Z)) (SMP0073416, PW074432)